# De Novo Triacylglycerol Biosynthesis TG(i-22:0/i-14:0/a-21:0) (SMP0149193)

Organism: Mus musculus
Category: Metabolite Pathway / Metabolic

## Summary
A triglyceride (TG, triacylglycerol, TAG, or triacylglyceride) is an ester derived from glycerol and three fatty acids. Triglycerides are the main constituents of body fat in humans and other animals, as well as vegetable fat. They are also present in the blood to enable the bidirectional transference of adipose fat and blood glucose from the liver, and are a major component of human skin oils. (Wikipedia) De novo biosynthesis of triglycerides is also known as the phosphatidic acid pathway, and it is mainly associated with the liver and adipose tissue. All membrane-localized enzymes are coloured dark green in the image. First, dihydroxyacetone phosphate (or glycerone phosphate) from glycolysis is used by the cytosolic enzyme glycerol-3-phosphate dehydrogenase [NAD(+)] to synthesize sn-glycerol 3-phosphate. Second, the mitochondrial outer membrane enzyme glycerol-3-phosphate acyltransferase esterifies an acyl-group to the sn-1 position of sn-glycerol 3-phosphate to form 1-acyl-sn-glycerol 3-phosphate (lysophosphatidic acid or LPA). The next three steps are localized to the endoplasmic reticulum membrane. The enzyme 1-acyl-sn-glycerol-3-phosphate acyltransferase converts LPA into phosphatidic acid (1,2-diacyl-sn-glycerol 3-phosphate) by esterifying an acyl-group to the sn-2 position of the glycerol backbone. Next, magnesium-dependent phosphatidate phosphatase catalyzes the conversion of phosphatidic acid into diacylglycerol. Last, the enzyme diacylglycerol O-acyltransferase synthesizes triacylglycerol from diacylglycerol and a fatty acyl-CoA.

## Reactions among these elements
1. Dihydroxyacetone phosphate + NADH => Glycerol 3-phosphate + NAD; catalysed by Glycerol-3-phosphate dehydrogenase [NAD(+)], cytoplasmic (Gpd1)
2. Isodocosanoyl-CoA + Glycerol 3-phosphate => Coenzyme A + LysoPA(i-22:0/0:0); catalysed by Glycerol-3-phosphate acyltransferase (Gpam)
3. LysoPA(i-22:0/0:0) + Isotetradecanoyl-CoA => Coenzyme A + PA(i-22:0/i-14:0); catalysed by 1-Acyl-sn-glycerol-3-phosphate acyltransferase (Agpat2)
4. PA(i-22:0/i-14:0) + Water => DG(i-22:0/i-14:0/0:0) + Phosphate; catalysed by Phosphatidate phosphatase (Lpin1)
5. DG(i-22:0/i-14:0/0:0) + Anteisoheneicosanoyl-CoA => TG(i-22:0/i-14:0/a-21:0) + Coenzyme A; catalysed by Diacylglycerol O-acyltransferase

## Proteins
Glycerol-3-phosphate dehydrogenase [NAD(+)], cytoplasmic (Gpd1, P13707)

## Metabolites
Anteisoheneicosanoyl-CoA; Coenzyme A; DG(i-22:0/i-14:0/0:0); Dihydroxyacetone phosphate; Glycerol 3-phosphate; Hydrogen Ion; Isodocosanoyl-CoA; Isotetradecanoyl-CoA; LysoPA(i-22:0/0:0); NAD; NADH; PA(i-22:0/i-14:0); Phosphate; TG(i-22:0/i-14:0/a-21:0); Water

## References
PMID 3027100, PMID 3755721, PMID 3015943, PMID 1721057, PMID 16682971, PMID 16141072, PMID 9299423, PMID 14656967, PMID 15367102, PMID 11792863, PMID 11138012, PMID 9789033